A KEGG organism pathway
Organism: Candidatus Filomicrobium marinum W (Prokaryotes > Bacteria > Alphaproteobacteria > Filomicrobium)
Projected from a reference pathway through KEGG orthologs, so not all of it need apply to this organism.

Reaction sequence 1:
1. Oxaloacetate => Phosphoenolpyruvate. ATP + Oxaloacetate <=> ADP + Phosphoenolpyruvate + CO2 (R00341, EC 4.1.1.49). Catalysed by phosphoenolpyruvate carboxykinase (ATP): pckA (BN1229_v1_1757).
2. Phosphoenolpyruvate <=> 2-Phospho-D-glycerate. 2-Phospho-D-glycerate <=> Phosphoenolpyruvate + H2O (R00658, EC 4.2.1.11). Catalysed by enolase 1/2/3: eno (BN1229_v1_2814).
3. 2-Phospho-D-glycerate <=> 3-Phospho-D-glycerate (R01518, EC 5.4.2.11). Catalysed by 2,3-bisphosphoglycerate-dependent phosphoglycerate mutase: gpmA (BN1229_v1_0891).
4. 3-Phospho-D-glycerate <=> 3-Phospho-D-glyceroyl phosphate. ATP + 3-Phospho-D-glycerate <=> ADP + 3-Phospho-D-glyceroyl phosphate (R01512, EC 2.7.2.3). Catalysed by phosphoglycerate kinase: pgk (BN1229_v1_2946).
5. 3-Phospho-D-glyceroyl phosphate <=> D-Glyceraldehyde 3-phosphate. D-Glyceraldehyde 3-phosphate + Orthophosphate + NAD+ <=> 3-Phospho-D-glyceroyl phosphate + NADH + H+ (R01061, EC 1.2.1.12). Catalysed by glyceraldehyde 3-phosphate dehydrogenase (phosphorylating): epd (BN1229_v1_0217).
6. D-Glyceraldehyde 3-phosphate <=> Glycerone phosphate (R01015, EC 5.3.1.1). Catalysed by triosephosphate isomerase (TIM): tpiA (BN1229_v1_2954).
7. Glycerone phosphate + D-Glyceraldehyde 3-phosphate <=> D-Fructose 1,6-bisphosphate. D-Fructose 1,6-bisphosphate <=> Glycerone phosphate + D-Glyceraldehyde 3-phosphate (R01068, EC 4.1.2.13). Catalysed by fructose-bisphosphate aldolase, class I: BN1229_v1_0216.
8. D-Fructose 1,6-bisphosphate => D-Fructose 6-phosphate. D-Fructose 1,6-bisphosphate + H2O <=> D-Fructose 6-phosphate + Orthophosphate (R00762, EC 3.1.3.11). Catalysed by fructose-1,6-bisphosphatase I: fbp (BN1229_v1_3581); fructose-1,6-bisphosphatase II / sedoheptulose-1,7-bisphosphatase: glpX (BN1229_v1_0517).

Reaction sequence 2:
1. Pyruvate + Thiamin diphosphate => 2-(alpha-Hydroxyethyl)thiamine diphosphate. Pyruvate + Thiamin diphosphate <=> 2-(alpha-Hydroxyethyl)thiamine diphosphate + CO2 (R00014, EC 1.2.4.1). Catalysed by pyruvate dehydrogenase E1 component: aceE (BN1229_v1_2183).
2. 2-(alpha-Hydroxyethyl)thiamine diphosphate + Enzyme N6-(lipoyl)lysine <=> [Dihydrolipoyllysine-residue acetyltransferase] S-acetyldihydrolipoyllysine + Thiamin diphosphate (R03270, EC 1.2.4.1). Catalysed by pyruvate dehydrogenase E1 component: aceE.
3. [Dihydrolipoyllysine-residue acetyltransferase] S-acetyldihydrolipoyllysine <=> Acetyl-CoA + Enzyme N6-(dihydrolipoyl)lysine. Acetyl-CoA + Enzyme N6-(dihydrolipoyl)lysine <=> CoA + [Dihydrolipoyllysine-residue acetyltransferase] S-acetyldihydrolipoyllysine (R02569, EC 2.3.1.12). Catalysed by pyruvate dehydrogenase E2 component (dihydrolipoyllysine-residue acetyltransferase): pdhB (BN1229_v1_2184), BN1229_v1_2810.
Alternative to steps 1-3: Pyruvate => Acetyl-CoA. Pyruvate + CoA + NAD+ <=> Acetyl-CoA + CO2 + NADH + H+ (R00209, EC 1.2.1.104). Catalysed by pyruvate dehydrogenase E1 component: aceE; dihydrolipoyl dehydrogenase: lpd (BN1229_v1_1127), pdhL (BN1229_v1_2185); pyruvate dehydrogenase E2 component (dihydrolipoyllysine-residue acetyltransferase): pdhB, BN1229_v1_2810.
4. Enzyme N6-(dihydrolipoyl)lysine <=> Enzyme N6-(lipoyl)lysine. Enzyme N6-(dihydrolipoyl)lysine + NAD+ <=> Enzyme N6-(lipoyl)lysine + NADH + H+ (R07618, EC 1.8.1.4). Catalysed by dihydrolipoyl dehydrogenase: lpd, pdhL.

Reaction sequence 3 (genes listed for only part of it):
1. alpha-D-Glucose => alpha-D-Glucose 6-phosphate. ATP + alpha-D-Glucose <=> ADP + alpha-D-Glucose 6-phosphate (R01786, EC 2.7.1.2). Catalysed by glucokinase: BN1229_v1_0386.
2. alpha-D-Glucose 6-phosphate <=> D-Fructose 6-phosphate (R13199, EC 5.3.1.9). Catalysed by glucose-6-phosphate isomerase: BN1229_v1_0145.
3. D-Fructose 6-phosphate => D-Fructose 1,6-bisphosphate. Reaction R00756 or R05805. No gene is listed for this step.
4. D-Fructose 1,6-bisphosphate <=> Glycerone phosphate + D-Glyceraldehyde 3-phosphate. Reaction R01068 (BN1229_v1_0216), as in step 7 of reaction sequence 1.
5. Glycerone phosphate <=> D-Glyceraldehyde 3-phosphate. Reaction R01015 (tpiA), as in step 6 of reaction sequence 1.
6. D-Glyceraldehyde 3-phosphate <=> 3-Phospho-D-glyceroyl phosphate. Reaction R01061 (epd), as in step 5 of reaction sequence 1.
7. 3-Phospho-D-glyceroyl phosphate <=> 3-Phospho-D-glycerate. Reaction R01512 (pgk), as in step 4 of reaction sequence 1.
8. 3-Phospho-D-glycerate <=> 2-Phospho-D-glycerate. Reaction R01518 (gpmA), as in step 3 of reaction sequence 1.
9. 2-Phospho-D-glycerate <=> Phosphoenolpyruvate. Reaction R00658 (eno), as in step 2 of reaction sequence 1.
10. Phosphoenolpyruvate => Pyruvate. ATP + Pyruvate <=> ADP + Phosphoenolpyruvate (R00200, EC 2.7.1.40). Catalysed by pyruvate kinase: pyk (BN1229_v1_2325).

Further reactions:
beta-D-Glucose => beta-D-Glucose 6-phosphate. ATP + beta-D-Glucose <=> ADP + beta-D-Glucose 6-phosphate (R01600, EC 2.7.1.2). Catalysed by glucokinase: BN1229_v1_0386.
alpha-D-Glucose 6-phosphate <=> beta-D-Glucose 6-phosphate (R02739, EC 5.3.1.9). Catalysed by glucose-6-phosphate isomerase: BN1229_v1_0145.
alpha-D-Glucose 6-phosphate <=> beta-D-Fructose 6-phosphate (R02740, EC 5.3.1.9). Catalysed by glucose-6-phosphate isomerase: BN1229_v1_0145.
Pyruvate <=> Phosphoenolpyruvate. ATP + Pyruvate + Orthophosphate <=> AMP + Phosphoenolpyruvate + Diphosphate (R00206, EC 2.7.9.1). Catalysed by pyruvate, orthophosphate dikinase: ppdK (BN1229_v1_0090).
Acetyl-CoA => Acetate. ATP + Acetate + CoA <=> ADP + Acetyl-CoA + Orthophosphate (R00229, EC 6.2.1.13). Catalysed by acetate---CoA ligase (ADP-forming): BN1229_v1_0803.
Acetate => Acetyl-CoA. ATP + Acetate + CoA <=> AMP + Diphosphate + Acetyl-CoA (R00235, EC 6.2.1.1). Catalysed by acetyl-CoA synthetase: acs (BN1229_v1_1183).
Acetaldehyde <=> Acetate. Acetaldehyde + NADP+ + H2O <=> Acetate + NADPH + H+ (R00711, EC 1.2.1.-). Catalysed by aldehyde dehydrogenase: acoD (BN1229_v1_3729).
Ethanol <=> Acetaldehyde. Ethanol + NADP+ <=> Acetaldehyde + NADPH + H+ (R00746, EC 1.1.1.2). Catalysed by alcohol/geraniol dehydrogenase (NADP+): yjgB (BN1229_v1_1228).
Ethanol <=> Acetaldehyde. Ethanol + NAD+ <=> Acetaldehyde + NADH + H+ (R00754, EC 1.1.1.1). Catalysed by alcohol dehydrogenase, propanol-preferring: adhA (BN1229_v1_1858).
D-Glucose 1-phosphate <=> alpha-D-Glucose 6-phosphate (R00959, EC 5.4.2.2). Catalysed by phosphomannomutase / phosphoglucomutase: BN1229_v1_2577.
Ethanol <=> Acetaldehyde. Ethanol + 2 Ferricytochrome cL <=> Acetaldehyde + 2 Ferrocytochrome cL + 2 H+ (R09127, EC 1.1.2.7). Catalysed by methanol dehydrogenase (cytochrome c) subunit 1: mxaF (BN1229_v1_2515); methanol dehydrogenase (cytochrome c) subunit 2: mxaI (BN1229_v1_2518).

The pathway described above: Glycolysis / Gluconeogenesis - Candidatus Filomicrobium marinum W
KEGG pathway fil00010
Class: Metabolism > Carbohydrate metabolism

Glycolysis is the process of converting glucose into pyruvate and generating small amounts of ATP (energy) and NADH (reducing power). It is a central pathway that produces important precursor metabolites: six-carbon compounds of glucose-6P and fructose-6P and three-carbon compounds of glycerone-P, glyceraldehyde-3P, glycerate-3P, phosphoenolpyruvate, and pyruvate. Acetyl-CoA, another important precursor metabolite, is produced by oxidative decarboxylation of pyruvate. When the enzyme genes of this pathway are examined in completely sequenced genomes, the reaction steps of three-carbon compounds from glycerone-P to pyruvate form a conserved core module, which is found in almost all organisms and which sometimes contains operon structures in bacterial genomes. Gluconeogenesis is a synthesis pathway of glucose from noncarbohydrate precursors. It is essentially a reversal of glycolysis with minor variations of alternative paths.

Modules complete in this genome:
Glycolysis, core module involving three-carbon compounds (M00002)
Gluconeogenesis, oxaloacetate => fructose-6P (M00003)
Pyruvate oxidation, pyruvate => acetyl-CoA (M00307)
